Pyruvate metabolism in Stenotrophomonas maltophilia EPM1
Subsystem of AGORA2 Stenotrophomonas maltophilia EPM1, a genome-scale metabolic model of Stenotrophomonas maltophilia EPM1, version 2.01. It holds 23 reactions and 44 genes.

reaction | equation | compartment | EC | gene rule | PMID
aldehyde dehydrogenase (aminoacetaldehyde, nad[c]) | Aminoacetaldehyde + H2O + NAD+ <-> Glycine + 2 H+ + NADH | cytosol | 1.2.1.3 | WP_005414914.1 or EPM1_RS09770 or WP_032966794.1 or WP_005412784.1 or EPM1_RS00485 | -
Acetyl-CoA:carbon-dioxide ligase (ADP-forming) | Acetyl-CoA + Carboxybiotin-carboxyl-carrier protein -> Holocarboxylase (biotin covalent bound to Lys residue of apoC) + Malonyl-CoA | cytosol | 6.4.1.2 | EPM1_RS05965 and EPM1_RS14150 | -
Acyl-CoA hydrolase | Acyl coenzyme A + H2O <-> R total + CoA + 2 H+ | cytosol | - | EPM1_RS19405 | -
acetoin dehydrogenase | (R)-Acetoin + NAD+ -> Diacetyl + H+ + NADH | cytosol | 1.1.1.5 | EPM1_RS09390 | -
(R)-Acetoin racemase | (R)-Acetoin <-> (S)-Acetoin | cytosol | - | EPM1_RS01770 or WP_005414702.1 | -
2-Oxogluterate synthase | CO2 + NADH + Succinyl-CoA -> 2-Oxoglutarate + CoA + NAD+ | cytosol | 1.2.4.2, 1.8.1.4, 2.3.1.61 | EPM1_RS07015 or EPM1_RS07005 or EPM1_RS07010 | -
alcohol dehydrogenase (glycerol) | D-Glyceraldehyde + H+ + NADH <-> Glycerol + NAD+ | cytosol | 1.1.1.1 | WP_005414167.1 or EPM1_RS20240 or WP_032967111.1 or WP_005414464.1 or WP_005413855.1 or EPM1_RS03320 | -
Lactaldehyde Dehydrogenase | H2O + (S)-lactaldehyde + NAD+ -> 2 H+ + L-lactate + NADH | cytosol | 1.2.1.22 | EPM1_RS11445 or WP_005413146.1 | -
L-Lactate dehydrogenase, irreversible | 2 Ferricytochrome c + L-lactate -> 2 Ferrocytochrome C + 2 H+ + Pyruvate | cytosol | - | EPM1_RS08080 | -
2-aceto-2-hydroxybutanoate synthase | 2-Oxobutanoate + H+ + Pyruvate -> (S)-2-Aceto-2-hydroxybutanoate + CO2 | cytosol | 2.2.1.6 | K7574_RS17195 | -
D-Lactate Dehydrogenase | D-lactate + NAD+ <-> H+ + NADH + Pyruvate | cytosol | 1.1.1.28 | (EPM1_RS14750 or EPM1_RS17600 or WP_005413770.1 or EPM1_RS08085) or (EPM1_RS17600 or EPM1_RS14750 or EPM1_RS08085 or WP_005413770.1) | -
pyruvate oxidase | H2O + Pyruvate + Ubiquinone-8 -> Acetate + CO2 + Ubiquinol-8 | cytosol | 1.2.2.2 | EPM1_RS04455 | -
acetate kinase | Acetate + ATP <-> Acetyl phosphate + ADP | cytosol | 2.7.2.1 | - | -
phosphotransacetylase | Acetyl-CoA + phosphate <-> Acetyl phosphate + CoA | cytosol | 2.3.1.8 | - | -
L-Lactate dehydrogenase (ubiquinone) | L-lactate + Ubiquinone-8 -> Pyruvate + Ubiquinol-8 | cytosol | 1.1.2.3 | EPM1_RS08080 | -
L-Lactate dehydrogenase (menaquinone) | L-lactate + Menaquinone 8 -> Menaquinol 8 + Pyruvate | cytosol | 1.1.2.3 | EPM1_RS08080 | -
Malic Enzyme (NADP) | L-malate + NADP+ -> CO2 + NADPH + Pyruvate | cytosol | 1.1.1.40 | EPM1_RS03540 or WP_005414422.1 | -
Methylglyoxal Synthase | Dihydroxyacetone phosphate -> methylglyoxal + phosphate | cytosol | 4.2.3.3 | WP_005411826.1 or EPM1_RS20090 | -
Lactoylglutathione Lyase | Reduced glutathione + methylglyoxal -> (R)-S-lactoylglutathionate(1-) | cytosol | 4.4.1.5 | WP_005414533.1 or WP_005413725.1 or EPM1_RS02850 or WP_005413203.1 | -
Hydroxyacylglutathione Hydrolase | H2O + (R)-S-lactoylglutathionate(1-) -> Reduced glutathione + H+ + D-lactate | cytosol | 3.1.2.6 | gloB or EPM1_RS16175 or WP_005414896.1 or EPM1_RS00600 | -
D-Lactate dehydrogenase irreversible | 2 Ferricytochrome c + D-lactate -> 2 Ferrocytochrome C + 2 H+ + Pyruvate | cytosol | 1.1.2.4, 1.1.2.5 | EPM1_RS08085 or WP_005413770.1 or EPM1_RS14750 or EPM1_RS17600 | -
D-lactate dehydrogenase | D-lactate + Ubiquinone-8 -> Pyruvate + Ubiquinol-8 | cytosol | 1.1.2.4 | WP_005413770.1 or EPM1_RS08085 or EPM1_RS17600 or EPM1_RS14750 | -
phosphoenolpyruvate carboxylase | CO2 + H2O + Phosphoenolpyruvate -> H+ + Oxaloacetate + phosphate | cytosol | 4.1.1.31 | (WP_032966435.1 or EPM1_RS17420) or EPM1_RS17985 | -

Genes: WP_005414914.1, EPM1_RS09770, WP_032966794.1, WP_005412784.1, EPM1_RS00485, EPM1_RS05965, EPM1_RS14150, K7574_RS17195, EPM1_RS19405, EPM1_RS09390, EPM1_RS01770, WP_005414702.1, EPM1_RS07015, EPM1_RS07005, EPM1_RS07010, WP_005414167.1, EPM1_RS20240, WP_032967111.1, WP_005414464.1, WP_005413855.1, EPM1_RS03320, EPM1_RS08085, WP_005413770.1, EPM1_RS14750, EPM1_RS17600, gloB, EPM1_RS16175, WP_005414896.1, EPM1_RS00600, EPM1_RS11445, WP_005413146.1, WP_005414533.1, WP_005413725.1, EPM1_RS02850, WP_005413203.1, EPM1_RS08080, EPM1_RS03540, WP_005414422.1, WP_005411826.1, EPM1_RS20090, EPM1_RS04455, WP_032966435.1, EPM1_RS17420, EPM1_RS17985